A KEGG organism pathway
Organism: Mesorhizobium sp. 131-2-1
The steps and any description are KEGG's general ones. This genome's genes are matched to them by orthology.
Only part of this genome's gene assignments is listed here.

Reactions
- Acetoacetate => Acetone. Acetoacetate <=> Acetone + CO2 (R01366, EC 4.1.1.4). Catalysed by acetoacetate decarboxylase: adc2 (MesoLj131a_57310).
- Pyruvate => (S)-2-Acetolactate. (S)-2-Acetolactate + CO2 <=> 2 Pyruvate (R00226, EC 2.2.1.6). Catalysed by acetolactate synthase I/II/III large subunit: MesoLj131a_27260.
- Poly-beta-hydroxybutyrate <=> (R)-3-((R)-3-Hydroxybutanoyloxy)butanoate. Poly-beta-hydroxybutyrate + H2O <=> Poly[(R)-3-hydroxybutanoate]x + (R)-3-((R)-3-Hydroxybutanoyloxy)butanoate (R05118, EC 3.1.1.75). Catalysed by poly(3-hydroxybutyrate) depolymerase: MesoLj131a_08060.
- Maleic acid <=> Fumarate (R01087, EC 5.2.1.1). Catalysed by maleate isomerase: MesoLj131a_07850.

The pathway described above: Butanoate metabolism - Mesorhizobium sp. 131-2-1
KEGG pathway mesx00650
Class: Metabolism > Carbohydrate metabolism
